# Glycerophospholipid metabolism - Bacillus sp. HBCD-sjtu
KEGG pathway bahb00564
Organism: Bacillus sp. HBCD-sjtu (Prokaryotes > Bacteria > Bacilli > Bacillus)
Derived from the reference map by orthology, which does not show that the pathway is active here.
Only part of this genome's gene assignments is listed here.
Class: Metabolism > Lipid metabolism

Reactions
- CDP-diacylglycerol => Phosphatidylglycerophosphate. CDP-diacylglycerol + sn-Glycerol 3-phosphate <=> CMP + Phosphatidylglycerophosphate (R01801, EC 2.7.8.5). Catalysed by CDP-diacylglycerol---glycerol-3-phosphate 3-phosphatidyltransferase: pgsA (CU648_05215).
